One subsystem of Model Exported from COBRA Toolbox (hongzhonglu/yeast_GEM_multi_omics_analysis), a genome-scale metabolic model of Saccharomyces cerevisiae S288C: 13 reactions and 20 genes.

1. hydrogen peroxide reductase (thioredoxin)
   H+ + hydrogen peroxide + TRX1 → 2 H2O + TRX1 disulphide  (cytoplasm)
   Genes: (TRX2 [YGR209C] and AHP1 [YLR109W]) or (TRX1 [YLR043C] and AHP1 [YLR109W])
   Note: MetaNetX ID curated (PR #220) | model.S(608,437) curated (PR #222)

2. thioredoxin reductase (NADPH)
   NADPH + TRX1 disulphide → NADP(+) + TRX1  (cytoplasm)
   Genes: (TRR1 [YDR353W] and TRX2 [YGR209C]) or (TRR1 [YDR353W] and TRX1 [YLR043C]) or TRR1 [YDR353W]
   Note: alternative MetaNetX ID MNXR137353 (PR #220) | model.S(601,796) curated (PR #222)

3. Glutathione S-transferase 1 (EC 2.5.1.18) (GST-I)
   RX + glutathione ⇌ HX + R-S-glutathione  (cytoplasm)
   Genes: GTT1 [YIR038C]
   Note: added after new annotation (PR #142) | MetaNetX ID curated (PR #220)

4. Cys-Gly metallodipeptidase DUG1 (EC 3.4.13.-) (Deficient in utilization of glutathione protein 1) (GSH degradosomal complex subunit DUG1)
   H2O + R-S-Cysteinylglycine ⇌ L-glycine + S-Substituted L-cysteine  (cytoplasm)
   Genes: DUG1 [YFR044C]
   Note: added after new annotation (PR #142)

5. glutathione synthetase
   ATP + L-gamma-glutamyl-L-cysteine + L-glycine → ADP + glutathione + H+ + phosphate  (cytoplasm)
   Genes: GSH2 [YOL049W]

6. glutathione peridoxase
   2 glutathione + hydrogen peroxide → glutathione disulfide + 2 H2O  (cytoplasm)
   Genes: URE2 [YNL229C] or GPX2 [YBR244W] or GRX1 [YCL035C] or GRX2 [YDR513W] or HYR1 [YIR037W] or GPX1 [YKL026C]
   Note: rxnDirection curated (PR #227)

7. glutathione oxidoreductase
   glutathione disulfide + H+ + NADPH → 2 glutathione + NADP(+)  (cytoplasm)
   Genes: (GRX1 [YCL035C] and GLR1 [YPL091W]) or (GRX3 [YDR098C] and GLR1 [YPL091W]) or (GRX2 [YDR513W] and GLR1 [YPL091W]) or (GRX4 [YER174C] and GLR1 [YPL091W])

8. L-cysteinylglycine dipeptidase
   H2O + L-cysteinylglycine ⇌ L-cysteine + L-glycine  (cytoplasm)
   Genes: DUG1 [YFR044C]
   Note: added after new annotation (PR #142)

9. Deaminated glutathione amidase (dGSH amidase) (EC 3.5.1.-) (Nitrilase homolog 1)
   H2O + N-(4-oxoglutarate)-L-cysteinylglycine ⇌ 2-oxoglutarate + L-cysteinylglycine  (cytoplasm)
   Genes: NIT2 [YJL126W]
   Note: added after new annotation (PR #142)

10. Deaminated glutathione amidase (dGSH amidase) (EC 3.5.1.-) (Nitrilase homolog 1)
   H2O + N-(4-oxoglutarate)-L-cysteinylglycine ⇌ 2-oxoglutarate + L-cysteinylglycine  (cytoplasm)
   Genes: NIT2 [YJL126W]
   Note: added after new annotation (PR #142)

11. S-adenosylmethioninamine:cadaverine 3-aminopropyltransferase
   S-adenosylmethioninamine + cadaverine → 5'-S-methyl-5'-thioadenosine + H+ + aminopropylcadaverine  (cytoplasm)
   Genes: SPE3 [YPR069C] or SPE4 [YLR146C]
   Note: New rxns from databases curation (PR #304)

12. glutathione oxidoreductase
   glutathione disulfide + H+ + NADPH → 2 glutathione + NADP(+)  (cytoplasm)
   Genes: GRX5 [YPL059W] and GLR1 [YPL091W]

13. glutathione peroxidase, mitochondria
   2 glutathione + hydrogen peroxide → glutathione disulfide + 2 H2O  (cytoplasm)
   Genes: GRX5 [YPL059W]
   Note: rxnDirection curated (PR #227)

Genes: GRX1, GLR1, GRX3, GRX2, GRX4, GRX5, URE2, GPX2, HYR1, GPX1, GSH2, TRX2, AHP1, TRX1, TRR1, GTT1, DUG1, NIT2, SPE3, SPE4

Subsystem: Glutathione metabolism